A KEGG organism pathway
Organism: Salmonella enterica subsp. enterica serovar Heidelberg B182 (Prokaryotes > Bacteria > Enterobacteria > Salmonella)
The steps and any description are KEGG's general ones. This genome's genes are matched to them by orthology.

Reaction sequence 1:
(1) D-Glucose 1-phosphate <=> CDP-glucose. CTP + D-Glucose 1-phosphate <=> Diphosphate + CDP-glucose (R00956, EC 2.7.7.33). Catalysed by glucose-1-phosphate cytidylyltransferase: SU5_02686.
(2) CDP-glucose => CDP-4-dehydro-6-deoxy-D-glucose. CDP-glucose <=> CDP-4-dehydro-6-deoxy-D-glucose + H2O (R02426, EC 4.2.1.45). Catalysed by CDP-glucose 4,6-dehydratase: SU5_02685.
(3) CDP-4-dehydro-6-deoxy-D-glucose => CDP-4-dehydro-3,6-dideoxy-D-glucose. CDP-4-dehydro-3,6-dideoxy-D-glucose + NAD+ + H2O <=> CDP-4-dehydro-6-deoxy-D-glucose + NADH + H+ (R03391, EC 1.17.1.1). Catalysed by CDP-4-dehydro-6-deoxyglucose reductase, E3: SU5_02687; CDP-4-dehydro-6-deoxyglucose reductase, E1: SU5_02684. Alternatively: CDP-4-dehydro-3,6-dideoxy-D-glucose + NADP+ + H2O <=> CDP-4-dehydro-6-deoxy-D-glucose + NADPH + H+ (R03392, EC 1.17.1.1). Catalysed by CDP-4-dehydro-6-deoxyglucose reductase, E3: SU5_02687; CDP-4-dehydro-6-deoxyglucose reductase, E1: SU5_02684.
(4) CDP-4-dehydro-3,6-dideoxy-D-glucose => CDP-abequose. CDP-4-dehydro-3,6-dideoxy-D-glucose + NADPH + H+ <=> CDP-abequose + NADP+ (R08711, EC 1.1.1.341). Catalysed by CDP-abequose synthase: SU5_02683.

Reaction sequence 2:
(1) D-Glucose 1-phosphate => dTDP-glucose. dTTP + D-Glucose 1-phosphate <=> Diphosphate + dTDP-glucose (R02328, EC 2.7.7.24). Catalysed by glucose-1-phosphate thymidylyltransferase: SU5_02689.
(2) dTDP-glucose => dTDP-4-oxo-6-deoxy-D-glucose. dTDP-glucose <=> dTDP-4-oxo-6-deoxy-D-glucose + H2O (R06513, EC 4.2.1.46). Catalysed by dTDP-glucose 4,6-dehydratase: SU5_038, SU5_02691.
(3) dTDP-4-oxo-6-deoxy-D-glucose <=> dTDP-4-dehydro-beta-L-rhamnose (R06514, EC 5.1.3.13). Catalysed by dTDP-4-dehydrorhamnose 3,5-epimerase: SU5_02688.
(4) dTDP-4-dehydro-beta-L-rhamnose => dTDP-L-rhamnose. dTDP-L-rhamnose + NADP+ <=> dTDP-4-dehydro-beta-L-rhamnose + NADPH + H+ (R02777, EC 1.1.1.133). Catalysed by dTDP-4-dehydrorhamnose reductase: SU5_02690.

Reaction sequence 3:
(1) D-Glucose 1-phosphate => dTDP-glucose. Reaction R02328 (SU5_02689), as in step 1 of reaction sequence 2.
(2) dTDP-glucose => dTDP-4-oxo-6-deoxy-D-glucose. Reaction R06513 (SU5_038, SU5_02691), as in step 2 of reaction sequence 2.
(3) dTDP-4-oxo-6-deoxy-D-glucose => dTDP-4-amino-4,6-dideoxy-D-galactose. dTDP-4-amino-4,6-dideoxy-D-galactose + 2-Oxoglutarate <=> dTDP-4-oxo-6-deoxy-D-glucose + L-Glutamate (R04438, EC 2.6.1.59). Catalysed by dTDP-4-amino-4,6-dideoxygalactose transaminase: SU5_041.
(4) dTDP-4-amino-4,6-dideoxy-D-galactose => dTDP-4-acetamido-4,6-dideoxy-alpha-D-galactose. Acetyl-CoA + dTDP-4-amino-4,6-dideoxy-D-galactose <=> CoA + dTDP-4-acetamido-4,6-dideoxy-alpha-D-galactose (R10142, EC 2.3.1.210). Catalysed by dTDP-4-amino-4,6-dideoxy-D-galactose acyltransferase: SU5_040.

Reaction sequence 4:
(1) GDP-mannose => GDP-4-dehydro-6-deoxy-D-mannose. GDP-mannose <=> GDP-4-dehydro-6-deoxy-D-mannose + H2O (R00888, EC 4.2.1.47). Catalysed by GDPmannose 4,6-dehydratase: SU5_02703.
(2) GDP-4-dehydro-6-deoxy-D-mannose => GDP-L-fucose. GDP-L-fucose + NADP+ <=> GDP-4-dehydro-6-deoxy-D-mannose + NADPH + H+ (R05692, EC 1.1.1.271). Catalysed by GDP-L-fucose synthase: SU5_02702.

Reaction sequence 5:
(1) UDP-N-acetyl-alpha-D-glucosamine <=> UDP-N-acetyl-D-mannosamine (R00420, EC 5.1.3.14). Catalysed by UDP-N-acetylglucosamine 2-epimerase (non-hydrolysing): SU5_036.
(2) UDP-N-acetyl-D-mannosamine => UDP-N-acetyl-D-mannosaminouronate. UDP-N-acetyl-D-mannosamine + 2 NAD+ + H2O <=> UDP-N-acetyl-D-mannosaminouronate + 2 NADH + 2 H+ (R03317, EC 1.1.1.336). Catalysed by UDP-N-acetyl-D-mannosaminuronic acid dehydrogenase: SU5_037.

Further reactions:
- UDP-glucose => UDP-glucuronate. UDP-glucose + H2O + 2 NAD+ <=> UDP-glucuronate + 2 NADH + 2 H+ (R00286, EC 1.1.1.22). Catalysed by UDPglucose 6-dehydrogenase: SU5_02674.
- D-Mannose 1-phosphate <=> GDP-mannose. GTP + D-Mannose 1-phosphate <=> Diphosphate + GDP-mannose (R00885, EC 2.7.7.13). Catalysed by mannose-1-phosphate guanylyltransferase: SU5_02699, SU5_02678.
- D-Glucose 1-phosphate <=> UDP-glucose. UTP + D-Glucose 1-phosphate <=> Diphosphate + UDP-glucose (R00289, EC 2.7.7.9). Catalysed by UTP--glucose-1-phosphate uridylyltransferase: SU5_02359, SU5_02692.
- N-Acetyl-alpha-D-glucosamine 1-phosphate => UDP-N-acetyl-alpha-D-glucosamine. UTP + N-Acetyl-alpha-D-glucosamine 1-phosphate <=> Diphosphate + UDP-N-acetyl-alpha-D-glucosamine (R00416, EC 2.7.7.23). Catalysed by bifunctional UDP-N-acetylglucosamine pyrophosphorylase / glucosamine-1-phosphate N-acetyltransferase: SU5_04337.

Other genes on the map:
- SU5_01448: UDP-N-acetylglucosamine 4-epimerase [K01784; EC 5.1.3.2]
- SU5_02078: Mannose-6-phosphate isomerase [K01809; EC 5.3.1.8]
- SU5_02677: Phosphomannomutase [K01840; EC 5.4.2.8]
- SU5_02698: Phosphomannomutase [K01840; EC 5.4.2.8]

Compounds on the reference map, across all species:
UDP-glucose; UDP-N-acetyl-alpha-D-glucosamine; UDP-alpha-D-galactose; D-Fructose 6-phosphate; GDP-mannose; D-Glucose 1-phosphate; CMP-N-acetylneuraminate; UDP-glucuronate; UDP-N-acetyl-D-galactosamine; N-Acetylneuraminate; D-Mannose 6-phosphate; GDP-L-fucose; CDP-glucose; UDP-D-galacturonate; D-Mannose 1-phosphate; N-Acetyl-D-mannosamine; dTDP-4-dehydro-beta-L-rhamnose; dTDP-glucose; UDP-N-acetyl-D-mannosamine; CDP-4-dehydro-6-deoxy-D-glucose; GDP-4-dehydro-6-deoxy-D-mannose; CDP-abequose; UDP-L-iduronate; GDP-6-deoxy-D-talose; GDP-6-deoxy-D-mannose; dTDP-6-deoxy-beta-L-talose; dTDP-L-rhamnose; CDP-3,6-dideoxy-D-glucose; CDP-3,6-dideoxy-D-mannose; UDP-alpha-D-galactofuranose; dTDP-4-amino-4,6-dideoxy-D-glucose; CDP-4-dehydro-3,6-dideoxy-D-glucose; dTDP-4-amino-4,6-dideoxy-D-galactose; N-Acetyl-alpha-D-glucosamine 1-phosphate; UDP-N-acetyl-2-amino-2-deoxy-D-glucuronate; UDP-2-acetamido-4-dehydro-2,6-dideoxyglucose; UDP-2-acetamido-4-amino-2,4,6-trideoxy-alpha-D-glucose; dTDP-4-acetamido-4,6-dideoxy-D-glucose; UDP-N-acetyl-D-mannosaminouronate; dTDP-D-fucose; dTDP-4-oxo-6-deoxy-D-glucose; dTDP-3-oxo-6-deoxy-D-glucose; dTDP-3-amino-3,6-dideoxy-D-glucose; UDP-N-acetyl-D-galactosaminuronic acid; CDP-4-dehydro-3,6-dideoxy-D-glucose epimer; CDP-ascarylose; UDP-2,3-diacetamido-2,3-dideoxy-alpha-D-glucuronate; UDP-2,3-diacetamido-2,3-dideoxy-alpha-D-mannuronate; UDP-2-acetamido-2,6-dideoxy-beta-L-arabino-hexos-4-ulose; dTDP-3-amino-3,6-dideoxy-alpha-D-galactopyranose; dTDP-3-dehydro-6-deoxy-alpha-D-galactopyranose; UDP-4-amino-4,6-dideoxy-N-acetyl-beta-L-altrosamine; UDP-2,4-bis(acetamido)-2,4,6-trideoxy-beta-L-altropyranose; 2,4-Bis(acetamido)-2,4,6-trideoxy-beta-L-altropyranose; Pseudaminic acid; CMP-pseudaminic acid; dTDP-3-acetamido-3,6-dideoxy-alpha-D-galactopyranose; UDP-2-acetamido-3-amino-2,3-dideoxy-alpha-D-glucuronate; UDP-2-acetamido-2-deoxy-alpha-D-ribo-hex-3-uluronate; dTDP-4-acetamido-4,6-dideoxy-alpha-D-galactose; GDP-4-dehydro-3,6-dideoxy-alpha-D-mannose; GDP-beta-L-colitose; GDP-4-amino-4,6-dideoxy-alpha-D-mannose; GDP-4-acetamido-4,6-dideoxy-alpha-D-mannose; dTDP-alpha-D-fucofuranose; UDP-2-acetamido-2,6-dideoxy-beta-L-talose; UDP-2-acetamido-2,6-dideoxy-beta-L-lyxo-4-hexulose; UDP-N-acetyl-beta-L-fucosamine; UDP-2-acetamido-2-deoxy-alpha-D-galacturonamide; UDP-2,3-dideoxy-2-acetamido-3-acetamidino-alpha-D-mannuronic acid; UDP-2-acetamido-4-(D-alanylamino)-2,4,6-trideoxy-alpha-D-glucopyranose; UDP-2-acetamido-4-(D-alanylamino)-2,4,6-trideoxy-alpha-D-mannopyranose; 2-Acetamido-4-(D-alanylamino)-2,4,6-trideoxy-D-mannopyranose; 5-N-Acetyl-7-N-(D-alanyl)-legionaminic acid; CMP-5-N-acetyl-7-N-(D-alanyl)-legionaminic acid; UDP-2,4-diacetamido-2,4,6-trideoxy-beta-L-idose; UDP-2,4-diacetamido-2,4,6-trideoxy-beta-L-gulose; 2,4-Diacetamido-2,4,6-trideoxy-beta-L-gulose; 5,7-Diacetamido-3,5,7,9-tetradeoxy-L-glycero-D-galacto-non-2-ulosonic acid; CMP-5,7-diacetamido-3,5,7,9-tetradeoxy-L-glycero-D-galacto-non-2-ulosonic acid; dTDP-3-acetamido-3,6-dideoxy-alpha-D-glucose; UDP-2-acetamido-2,6-dideoxy-beta-L-mannose; UDP-2-acetamido-2,6-dideoxy-beta-L-glucose; UDP-2-acetamido-2,6-dideoxy-alpha-D-galactose; UDP-2-acetamido-2,6-dideoxy-alpha-D-glucose; UDP-2,6-dideoxy-2-acetamidino-beta-L-galactose; UDP-4-amino-4,6-dideoxy-N-acetyl-beta-L-idosamine; GDP-N-formyl-alpha-D-perosamine; UDP-2-acetamido-4-amino-2,4,6-trideoxy-D-galactose; UDP-2-acetamido-2-deoxy-L-altruronic acid

This pathway is O-Antigen nucleotide sugar biosynthesis - Salmonella enterica subsp. enterica serovar Heidelberg B182.
KEGG pathway shb00541
Class: Metabolism > Glycan biosynthesis and metabolism

The O-antigen is a repetitive glycan polymer with a repeat unit of two to six sugar residues, and comprises the outermost and immunogenic domain of the lipopolysaccharide (map00540). Most of the sugar residues are derived from nucleotide sugars and the genes for their biosynthesis seem to be well conserved among Gram-negative bacterial species. They include UDP-sugars synthesized from Glc-1P via UDP-Glc or from GlcNAc-1P via UDP-GlcNAc, GDP-sugars synthesized from Fru-6P via GDP-Man, and dTDP-sugars and CDP-sugars synthesized from Glc-1P via dTDP-Glc and CDP-Glc, respectively. CMP-sugars are also synthesized from UDP-GlcNAc. The O-antigen nucleotide sugar biosynthesis genes often form gene clusters with glycosyltransferase genes and other processing genes such as for translocation and polymerization.

Modules complete in this genome:
- CMP-KDO biosynthesis, ribulose-5P => CMP-KDO (M00063)
- ADP-LDmanHep biosynthesis, sedoheptulose-7P => ADP-LDmanHep (M00064)
- Und-P-alpha-L-Ara4N biosynthesis, UDP-Glc => UDP-L-Ara4FN => Und-P-alpha-L-Ara4N (M00761)
- dTDP-L-Rha biosynthesis, Glc-1P => dTDP-L-Rha (M00793)
- GDP-L-Fuc biosynthesis, GDP-Man => GDP-L-Fuc (M01016)
- CDP-Abe biosynthesis, Glc-1P => CDP-Abe (M01030)
- UDP-ManNAcA biosynthesis, UDP-GlcNAc => UDP-ManNAcA (M01014)
- dTDP-D-Fuc4NAc biosynthesis, Glc-1P => dTDP-D-Fuc4NAc (M01025)

Related pathways:
- Amino sugar and nucleotide sugar metabolism
